NP_bin_56_pep (JianfengLiu1/Biohydrogen_GEMs_iMeta): Methionine Metabolism
Organism: an organism or community that the file does not name
13 reactions and 11 genes.
The model file names no subsystems; reactions are grouped by the subsystem or pathway that their identifiers have in BiGG, VMH, KEGG or MetaCyc, so a group may be only a fragment of its pathway.

- Acetyl-CoA + L-Homoserine → O Acetyl L homoserine + CoA in the cytosol. Homoserine O trans acetylase (EC 2.3.1.31), encoded by NP_bin_56_GM000675 or NP_bin_56_GM000676.
- O Acetyl L homoserine + Hydrogen sulfide → Acetate + H+ + L-Homocysteine in the cytosol. O acetylhomoserine  thiol  lyase (EC 2.5.1.49), encoded by NP_bin_56_GM001217.
- S-Adenosyl-L-homocysteine + H2O ⇌ Adenosine + L-Homocysteine in the cytosol. Adenosylhomocysteinase (EC 3.3.1.1), encoded by NP_bin_56_GM001888.
- S-Adenosyl-L-methionine + L-Homocysteine → S-Adenosyl-L-homocysteine + H+ + L-Methionine in the cytosol. Homocysteine S-methyltransferase (EC 2.1.1.10), encoded by NP_bin_56_GM001394 or NP_bin_56_GM001630.
- ATP + H2O + L-Methionine → S-Adenosyl-L-methionine + Phosphate + Diphosphate in the cytosol. Methionine adenosyltransferase (EC 2.5.1.6), encoded by NP_bin_56_GM001748.
- Hydrogen peroxide + L-Methionine → H2O + L-Methionine Sulfoxide in the cytosol. Methionine oxidation (spontaneous), spontaneous (no gene).
- L-Methionine Sulfoxide + Reduced thioredoxin → H2O + L-Methionine + Oxidized thioredoxin in the cytosol. L-methionine-S-oxide reductase (EC 1.8.4.13, 1.8.4.14), encoded by NP_bin_56_GM000160 or NP_bin_56_GM001530.
- Hydrogen peroxide + L-Methionine → H2O + L-methionine-R-sulfoxide in the cytosol. Methionine oxidation 2 (spontaneous), spontaneous (no gene).
- L-methionine-R-sulfoxide + Reduced thioredoxin → H2O + L-Methionine + Oxidized thioredoxin in the cytosol. L-methionine-R-sulfoxide reductase (EC 1.8.4.14), encoded by NP_bin_56_GM000160 or NP_bin_56_GM001530.
- 5-Methyltetrahydrofolate + L-Homocysteine → H+ + L-Methionine + 5,6,7,8-Tetrahydrofolate in the cytosol. Methionine synthase (EC 2.1.1.13), encoded by NP_bin_56_GM001630 or NP_bin_56_GM001740.
- Hydrogen sulfide + O-Succinyl-L-homoserine ⇌ H+ + L-Homocysteine + Succinate in the cytosol. O-succinylhomoserine lyase (H2S) (EC 2.5.1.-, 2.5.1.48), no gene assigned.
- L-Cystathionine + H2O → 2-Oxobutanoate + L-Cysteine + Ammonium in the cytosol. Cystathionine g lyase (EC 4.4.1.1), encoded by NP_bin_56_GM001852.
- L-Cysteine + O-Succinyl-L-homoserine → L-Cystathionine + H+ + Succinate in the cytosol. O-succinylhomoserine lyase (L-cysteine) (EC 2.5.1.48), encoded by NP_bin_56_GM001852.